One subsystem of SRR9220351.asm1 (Gibbons-Lab/2021_microbiome_course_data), a genome-scale metabolic model of an organism or community that the file does not name: 5 reactions and 16 genes.
The model file names no subsystems; reactions are grouped by the subsystem or pathway that their identifiers have in BiGG, VMH, KEGG or MetaCyc, so a group may be only a fragment of its pathway.

reaction | equation | compartment | EC | gene rule | PMID
CELLBpts_2 | Cellobiose [extracellular space] + 2 H+ [cytosol] + Phosphoenolpyruvate [cytosol] => Cellobiose 6 phosphate C12H21O14P [cytosol] + Pyruvate [cytosol] | several | - | k141_106_18 or k141_11_66 or (k141_106_18 and k141_38_46) or (k141_38_44 and k141_52_14) or (k141_38_21 and k141_38_23 and k141_38_46) | -
DACHpts | Diacetylchitobiose [extracellular space] + Phosphoenolpyruvate [cytosol] => Diacetylchitobiose-6-phosphate [cytosol] + Pyruvate [cytosol] | several | - | k141_106_18 and k141_38_46 | -
GLCADpts | Alpha D-glucose [extracellular space] + Phosphoenolpyruvate [cytosol] => Alpha-D-glucose 6 phosphate [cytosol] + Pyruvate [cytosol] | several | - | (k141_29_4 and k141_33_49) or (k141_29_5 and k141_52_54) or (k141_48_16 and k141_52_53) | -
D-sorbitol transport via PEP:Pyr PTS | Phosphoenolpyruvate [cytosol] + D-Sorbitol [extracellular space] => Pyruvate [cytosol] + D-Sorbitol 6-phosphate [cytosol] | several | - | k141_105_53 and k141_105_54 | -
TGTpts | Phosphoenolpyruvate [cytosol] + Tagatose [extracellular space] => Pyruvate [cytosol] + D-Tagatose 6-phosphate [cytosol] | several | - | k141_155_15 | -

Genes: k141_106_18, k141_11_66, k141_38_46, k141_38_44, k141_52_14, k141_38_21, k141_38_23, k141_29_4, k141_33_49, k141_29_5, k141_52_54, k141_48_16, k141_52_53, k141_105_53, k141_105_54, k141_155_15

Subsystem: PEP-dependent transporter